Model Exported from COBRA Toolbox (emilpaulitz/PCM): MetaCyc:L-arginine degradation VI (arginase 2 pathway)
Organism: Arabidopsis thaliana
3 reactions and 4 genes.

1. (spontaneous)
   L-glutamic <=> H2O, water + H+, proton + (S)-1-pyrroline-5-carboxylate  (chloroplast)

2. L-arginine amidinohydrolase, EC 3.5.3.1
   H2O, water + L-Arginine <=> L-Ornithine + Urea  (chloroplast)
   Genes: ARGAH2
   Note: Imported from aragem model, gpr from Uniprot

3. L-ornithine:2-oxo-acid aminotransferase, EC 2.6.1.13
   alpha-Ketoglutarate, 2-Oxoglutarate + L-Ornithine + H+, proton <=> Glutamate + L-glutamic  (chloroplast)
   Genes: GRMZM2G119583_T02.CDS or GRMZM2G119583_T01.CDS or GRMZM2G005973_T01.CDS
   Note: Evidence and GPR from Uniprot or BRENDA